Microcystis_aeruginosa_PCC_9701_net_KBase_model (jackmeersman/ComputationalBiologyResearch), a genome-scale metabolic model of Microcystis aeruginosa PCC 9701: subsystems with one or two reactions
The model file names no subsystems; reactions are grouped by the subsystem or pathway that their identifiers have in BiGG, VMH, KEGG or MetaCyc, so a group may be only a fragment of its pathway.

Flavone and flavonol biosynthesis
1. UDP apiose apigenin 7 O beta D glucoside 2 O beta D apiofuranosyltransferase, EC 2.4.2.25
   UDP-apiose + Cosmetin <=> UDP + Apiin  (cytosol_0)
   Genes: kb|g.27461.CDS.2055

Limonene and pinene degradation
1. trans-2-Methyl-5-isopropylhexa-2,5-dienal dehydrogenase, EC 1.2.1.-
   H2O + NAD + trans-2-Methyl-5-isopropylhexa-2,5-dienal <=> NADH + 2 H+ + trans-2-Methyl-5-isopropylhexa-2,5-dienoic acid  (cytosol_0)
   Genes: kb|g.27461.CDS.3571
2. cis-2-Methyl-5-isopropylhexa-2,5-dienal dehydrogenase, EC 1.2.1.-
   H2O + NAD + cis-2-Methyl-5-isopropylhexa-2,5-dienal <=> NADH + 2 H+ + cis-2-Methyl-5-isopropylhexa-2,5-dienoic acid  (cytosol_0)
   Genes: kb|g.27461.CDS.3571

superpathway of chorismate metabolism
1. 1,4-dihydroxy-2-naphthoate octaprenyltransferase, EC 2.5.1.74
   1-4-Dihydroxy-2-naphthoate + Farnesylfarnesylgeraniol => CO2 + PPi + 2-Demethylmenaquinol 8  (cytosol_0)
   Genes: kb|g.27461.CDS.2949
2. GTP 7,8-8,9-dihydrolase, EC 3.5.4.16
   H2O + GTP => Formate + H+ + 7,8-Dihydroneopterin 3'-triphosphate  (cytosol_0)
   Genes: kb|g.27461.CDS.1901 or kb|g.27461.CDS.1501

superpathway of purines degradation in plants
1. Guanosine aminohydrolase, EC 3.5.4.15
   H2O + H+ + Guanosine <=> NH3 + Xanthosine  (cytosol_0)
   Genes: kb|g.27461.CDS.4541

(aminomethyl)phosphonate degradation
1. diphosphate phosphohydrolase, EC 3.6.1.1
   H2O + PPi => 2 Phosphate + H+  (cytosol_0)
   Genes: kb|g.27461.CDS.2847

Chlorocyclohexane and chlorobenzene degradation
1. 3-oxoadipate:NAD(P)+ oxidoreductase, EC 1.3.1.32
   2 NADH + H+ + 2,5-Dichloro-4-oxohex-2-enedioate <=> 2 NAD + Cl- + 2-Chloro-3-oxoadipate  (cytosol_0)
   Genes: kb|g.27461.CDS.1381
2. rxn06904, EC 1.3.1.32
   NADH + 2-Chloromaleylacetate <=> NAD + Cl- + Maleylacetate  (cytosol_0)
   Genes: kb|g.27461.CDS.1381

Phosphonate and phosphinate metabolism
1. CTP:ethanolamine-phosphate cytidylyltransferase, EC 2.7.7.14
   CTP + Ciliatine <=> PPi + H+ + CMPciliatine  (cytosol_0)
   Genes: kb|g.27461.CDS.2761

iron reduction and absorption
1. Fe2 NAD oxidoreductase, EC 1.16.1.7
   NAD + H+ + 2 Fe2+ <=> NADH + 2 fe3  (cytosol_0)
   Genes: kb|g.27461.CDS.1980

Ascorbate and aldarate metabolism
1. galactarate hydro lyase 5 dehydro 4 deoxy D glucarate forming, EC 4.2.1.42
   D-Mucic acid => H2O + 5-Dehydro-4-deoxy-D-glucarate  (cytosol_0)
   Genes: kb|g.27461.CDS.4090 or kb|g.27461.CDS.4698 or kb|g.27461.CDS.3249 or kb|g.27461.CDS.1393 or kb|g.27461.CDS.4512
2. 2-Dehydro-3-deoxy-L-arabinonate hydro-lyase, EC 4.2.1.141, 4.2.1.43
   2-Dehydro-3-deoxy-L-pentonate => H2O + 2,5-Dioxopentanoate  (cytosol_0)
   Genes: kb|g.27461.CDS.4023

Carbon fixation pathways in prokaryotes
1. 3S citryl CoA oxaloacetate lyase acetyl CoA forming, EC 4.1.3.34
   (3S)-Citryl-CoA <=> Acetyl-CoA + Oxaloacetate + H+  (cytosol_0)
   Genes: kb|g.27461.CDS.1797
2. Succinate:(acceptor) oxidoreductase, EC 1.3.99.1
   Fumarate + FADH2 => FAD + Succinate + H+  (cytosol_0)
   Genes: (kb|g.27461.CDS.833) and (kb|g.27461.CDS.4482)

Fatty Acid Degradation
1. Acetyl-CoA:acetyl-CoA C-acetyltransferase, EC 2.3.1.9
   2 Acetyl-CoA <=> CoA + Acetoacetyl-CoA  (cytosol_0)
   Genes: ((kb|g.27461.CDS.4178)) or ((kb|g.27461.CDS.4178))
2. primary_alcohol:NAD+ oxidoreductase, EC 1.1.1.1, 1.1.1.71
   NAD + 1-Alcohol <=> NADH + H+ + RCHO  (cytosol_0)
   Genes: kb|g.27461.CDS.1802 or kb|g.27461.CDS.253

L-proline biosynthesis II (from arginine)
1. L-Citrulline N5-carbamoyldihydrolase, EC 3.5.1.20
   H2O + 2 H+ + Citrulline <=> CO2 + NH3 + Ornithine  (cytosol_0)
   Genes: kb|g.27461.CDS.4269

Cyanoamino acid metabolism
1. (5-Glutamyl)-peptide:amino-acid 5-glutamyltransferase, EC 2.3.2.2
   L-Glutamate + L-3-Cyanoalanine <=> H2O + gamma-Glutamyl-beta-cyanoalanine  (cytosol_0)
   Genes: kb|g.27461.CDS.3912 or kb|g.27461.CDS.934 or kb|g.27461.CDS.3804
2. (Z)-phenylacetaldehyde-oxime hydro-lyase, EC 4.99.1.7
   (Z)-Phenylacetaldehyde oxime <=> H2O + Benzyl cyanide  (cytosol_0)
   Genes: kb|g.27461.CDS.3382

Benzoate degradation
1. 3-oxoadipate:NADP+ oxidoreductase, EC 1.3.1.32
   NADP + 3-Oxoadipate <=> NADPH + H+ + Maleylacetate  (cytosol_0)
   Genes: kb|g.27461.CDS.1381
2. 3-oxoadipate:NAD+ oxidoreductase, EC 1.3.1.32
   NAD + 3-Oxoadipate <=> NADH + H+ + Maleylacetate  (cytosol_0)
   Genes: kb|g.27461.CDS.1381

citrate lyase activation
1. ATP 3 dephospho CoA 5 triphosphoribosyltransferase, EC 2.4.2.52, 2.7.8.25
   ATP + Dephospho-CoA <=> Adenine + 2'-(5''-triphosphoribosyl)-3'-dephospho-CoA  (cytosol_0)
   Genes: kb|g.27461.CDS.3424

Butirosin and neomycin biosynthesis
1. FMNH2:NAD+ oxidoreductase, EC 1.5.1.-, 1.5.1.29, 1.5.1.39
   NADH + FMN + 2 H+ => NAD + FMNH2  (cytosol_0)
   Genes: kb|g.27461.CDS.4484

superpathway of phospholipid biosynthesis I (bacteria)
1. acyl CoA sn glycerol 3 phosphate 1 O acyltransferase, EC 2.3.1.15
   Glycerol-3-phosphate + strcoa => CoA + 1-octadecanoyl-sn-glycerol 3-phosphate  (cytosol_0)
   Genes: (kb|g.27461.CDS.2057) and (kb|g.27461.CDS.722)

Clavulanic acid biosynthesis
1. rxn03762, EC 2.5.1.66
   L-Arginine + Glyceraldehyde3-phosphate <=> Phosphate + H+ + L-N2-(2-Carboxyethyl)arginine  (cytosol_0)
   Genes: kb|g.27461.CDS.1915

Ether lipid metabolism
1. rxn07261, EC 2.7.8.1
   CMP + 2 H+ + Plasmenylethanolamine <=> CDPethanolamine + 1-Alkenyl-2-acylglycerol  (cytosol_0)
   Genes: kb|g.27461.CDS.4041
2. CDPethanolamine 1 alkyl 2 acylglycerol ethanolaminephosphotransferase, EC 2.7.8.1
   CDPethanolamine + 1-Alkyl-2-acylglycerol <=> CMP + 2 H+ + 1-Alkyl-2-acylglycerophosphoethanolamine  (cytosol_0)
   Genes: kb|g.27461.CDS.4041

Lipoic acid metabolism
1. ATP:lipoate adenylyltransferase, EC 2.7.7.63
   ATP + Lipoate <=> PPi + Lipoyl-AMP  (cytosol_0)
   Genes: kb|g.27461.CDS.4858

succinoglycan biosynthesis
1. UDP galactose:undecaprenyl-phosphate galactose phosphotransferase, EC 2.7.8.6
   UDP-galactose + Undecaprenylphosphate <=> UMP + alpha-D-Galactosyl-diphosphoundecaprenol  (cytosol_0)
   Genes: kb|g.27461.CDS.4669 or kb|g.27461.CDS.4278

Indole alkaloid biosynthesis
1. S Adenosyl L methionine 16 methoxy 2 3 dihydro 3 hydroxytabersonine N methyltransferase, EC 2.1.1.99
   S-Adenosyl-L-methionine + 16-Methoxy-2,3-dihydro-3-hydroxytabersonine <=> S-Adenosyl-homocysteine + H+ + Deacetoxyvindoline  (cytosol_0)
   Genes: kb|g.27461.CDS.3467

superoxide radicals degradation
1. Superoxide:superoxide oxidoreductase, EC 1.15.1.1
   2 H+ + 2 O2- => O2 + H2O2  (cytosol_0)
   Genes: ((kb|g.27461.CDS.2025)) or ((kb|g.27461.CDS.3097))

Polycyclic aromatic hydrocarbon degradation
1. rxn03921, EC 1.2.1.-
   H2O + NAD + 1-Hydroxy-2-naphthaldehyde <=> NADH + 2 H+ + 1-Hydroxy-2-naphthoate  (cytosol_0)
   Genes: kb|g.27461.CDS.3571
2. 2 formylbenzoate NAD oxidoreductase, EC 1.2.1.78
   H2O + NAD + o-Formylbenzoic acid <=> NADH + 2 H+ + Phthalate  (cytosol_0)
   Genes: kb|g.27461.CDS.3571

Butanoate metabolism
1. Acetoin racemase, EC 5.1.2.4
   ACTN <=> (S)-Acetoin  (cytosol_0)
   Genes: kb|g.27461.CDS.4442
2. Acetoacetate:CoA ligase (AMP-forming), EC 6.2.1.16
   ATP + CoA + Acetoacetate => PPi + AMP + H+ + Acetoacetyl-CoA  (cytosol_0)
   Genes: kb|g.27461.CDS.2759 or kb|g.27461.CDS.3422 or kb|g.27461.CDS.3872 or kb|g.27461.CDS.3856 or kb|g.27461.CDS.303 or kb|g.27461.CDS.2199 or kb|g.27461.CDS.4783 or kb|g.27461.CDS.325 or kb|g.27461.CDS.125 or kb|g.27461.CDS.3983 or kb|g.27461.CDS.2661 or kb|g.27461.CDS.4369 or kb|g.27461.CDS.3716 or kb|g.27461.CDS.2832 or kb|g.27461.CDS.2955 or kb|g.27461.CDS.4648 or kb|g.27461.CDS.2908 or kb|g.27461.CDS.2804

rubber biosynthesis
1. Farnesyl diphosphate Isopentenyl diphosphate farnesyl cistransferase, EC 2.5.1.-
   Isopentenyldiphosphate + Farnesyldiphosphate => PPi + H+ + trans,trans,cis-Geranylgeranyl diphosphate  (cytosol_0)
   Genes: kb|g.27461.CDS.3991

Lipid A-core biosynthesis (E. coli K-12)
1. heptosyltransferase I (LPS core synthesis), EC 2.4.-.-
   ADP-L-glycero-D-manno-heptose + kdo2-lipid a + 3 H+ => heptosyl-kdo2-lipidA + ADP  (cytosol_0)
   Genes: unknown gene
2. heptosyltransferase II (LPS core synthesis), EC 2.-.-.-
   ADP-L-glycero-D-manno-heptose + heptosyl-kdo2-lipidA <=> ADP + heptosyl-heptosyl-kdo2-lipidA  (cytosol_0)
   Genes: kb|g.27461.CDS.710

Fluorobenzoate degradation
1. nitrile glutathione R transferase, EC 1.14.13.50, 2.5.1.18, 2.7.1.59
   GSH + R-CN <=> H+ + HCN + R-S-Glutathione  (cytosol_0)
   Genes: kb|g.27461.CDS.1761
2. 2-maleylacetate:NAD+ oxidoreductase, EC 1.3.1.32
   NADH + 2-Bromomaleylacetate <=> NAD + HBr + Maleylacetate  (cytosol_0)
   Genes: kb|g.27461.CDS.1381

erythro-tetrahydrobiopterin biosynthesis I
1. rxn11742, EC 1.1.1.153
   2 NADP + Tetrahydrobiopterin <=> 2 NADPH + 2 H+ + 6-Pyruvoyltetrahydropterin  (cytosol_0)
   Genes: kb|g.27461.CDS.1528

formaldehyde oxidation II (glutathione-dependent)
1. S-(hydroxymethyl)glutathione:NADP+ oxidoreductase, EC 1.1.1.284
   NADP + S-(Hydroxymethyl)glutathione <=> NADPH + H+ + S-Formylglutathione  (cytosol_0)
   Genes: kb|g.27461.CDS.2691

heterolactic fermentation
1. rxn11040, EC 1.1.1.343, 1.1.1.44
   NAD + 6-Phospho-D-gluconate <=> NADH + CO2 + D-Ribulose5-phosphate  (cytosol_0)
   Genes: kb|g.27461.CDS.2099

superpathway of phospholipid biosynthesis II (plants)
1. CTP:N-methylethanolamine-phosphate cytidylyltransferase, EC 2.7.7.57
   CTP + N-Methylethanolamine phosphate <=> PPi + CDP-N-methylethanolamine  (cytosol_0)
   Genes: kb|g.27461.CDS.357

ATP biosynthesis
1. F1 ATPase, EC 3.6.3.14, 7.1.2.2
   ADP [cytosol_0] + Phosphate [cytosol_0] + 4 H+ [extracellular_0] <=> H2O [cytosol_0] + ATP [cytosol_0] + 3 H+ [cytosol_0]
   Genes: (kb|g.27461.CDS.4344) and (kb|g.27461.CDS.369) and (kb|g.27461.CDS.409) and (kb|g.27461.CDS.4282) and (kb|g.27461.CDS.338)

adenosylcobalamin biosynthesis II (aerobic)
1. S-adenosyl-L-methionine:uroporphyrinogen-III C-methyltransferase, EC 2.1.1.107
   S-Adenosyl-L-methionine + UroporphyrinogenIII <=> S-Adenosyl-homocysteine + H+ + Precorrin 1  (cytosol_0)
   Genes: kb|g.27461.CDS.3228 or kb|g.27461.CDS.3964
2. S-adenosyl-L-methionine:precorrin-1 C-methyltransferase, EC 2.1.1.107
   S-Adenosyl-L-methionine + Precorrin 1 <=> S-Adenosyl-homocysteine + Precorrin 2  (cytosol_0)
   Genes: kb|g.27461.CDS.3228 or kb|g.27461.CDS.3964

D-Alanine metabolism
1. alanine racemase, EC 5.1.1.1
   L-Alanine <=> D-Alanine  (cytosol_0)
   Genes: kb|g.27461.CDS.3382
2. D-AlanineD-Alanine ligase (ADP-forming), EC 6.3.2.4
   2 D-Alanine + ATP => Phosphate + Ala-Ala + ADP + H+  (cytosol_0)
   Genes: unknown gene

Penicillin and cephalosporin biosynthesis
1. Penicillin hydrolase, EC 3.5.2.6
   H2O + Penam <=> H+ + Penicilloic acid  (cytosol_0)
   Genes: kb|g.27461.CDS.4469

Caprolactam degradation
1. Cyclohexylamine:oxygen oxidoreductase (deaminating), EC 1.4.3.12
   H2O + O2 + Cyclohexanamine <=> NH3 + H2O2 + Cyclohexanone  (cytosol_0)
   Genes: kb|g.27461.CDS.451

aerobic respiration I (cytochrome c)
1. dihydronicotinamide adenine dinucleotide coenzyme Q reductase, EC 1.6.5.2, 1.6.5.3, 1.6.5.9
   NADH + H+ + Ubiquinone-8 => NAD + Ubiquinol-8  (cytosol_0)
   Genes: kb|g.27461.CDS.3445 or kb|g.27461.CDS.2740 or kb|g.27461.CDS.2933 or kb|g.27461.CDS.818
2. fumarate reductase complex ie FRD involved in anaerobic respiration repressed in aerobic respiration, EC 1.3.5.1, 1.3.99.1
   Succinate + Ubiquinone-8 <=> Fumarate + Ubiquinol-8  (cytosol_0)
   Genes: ((kb|g.27461.CDS.4482)) or ((kb|g.27461.CDS.4482) and (kb|g.27461.CDS.833))

ophiobolin F biosynthesis
1. geranylgeranyl diphosphate isopentenyl diphosphate transtransferase, EC 2.5.1.81
   Isopentenyldiphosphate + Geranylgeranyl diphosphate => PPi + H+ + pendp  (cytosol_0)
   Genes: ((kb|g.27461.CDS.4602)) or ((kb|g.27461.CDS.540))

Sulfur metabolism
1. adenosine 3 5 bisphosphate sulfite oxidized thioredoxin oxidoreductase 3 phosphoadenosine 5 phosphosulfate forming, EC 1.8.4.8
   3-phosphoadenylylsulfate + trdrd => Adenosine 3-5-bisphosphate + H+ + Sulfite + trdox  (cytosol_0)
   Genes: kb|g.27461.CDS.2220

enterobacterial common antigen biosynthesis
1. UDP N acetyl D glucosamine undecaprenyl phosphate N acetyl D glucosamine phosphotransferase, EC 2.7.8.33
   UDP-N-acetylglucosamine + Undecaprenylphosphate <=> UMP + Undecaprenyl diphospho N-acetyl-glucosamine  (cytosol_0)
   Genes: kb|g.27461.CDS.1347 or kb|g.27461.CDS.2049

Selenocompound metabolism
1. ATP:selenide, water phosphotransferase, EC 2.7.9.3
   H2O + ATP + Selenide <=> Phosphate + AMP + 2 H+ + Selenophosphate  (cytosol_0)
   Genes: ((kb|g.27461.CDS.4166)) or ((kb|g.27461.CDS.1861))

Glycosphingolipid biosynthesis - ganglio series
1. CMP N acetylneuraminate alpha N acetylneuraminyl 2 3 beta D galactoside alpha 2 8 N acetylneuraminyltransferase, EC 2.4.99.8
   CMP-N-acetylneuraminate + GM3 <=> CMP + H+ + GD3  (cytosol_0)
   Genes: kb|g.27461.CDS.4602

Zeatin biosynthesis
1. 2-Isopentenyl-diphosphate:ATP delta2-isopentenyltransferase, EC 2.5.1.-, 2.5.1.112
   ATP + DMAPP <=> PPi + H+ + Isopentenyl-ATP  (cytosol_0)
   Genes: kb|g.27461.CDS.739
2. 2-Isopentenyl-diphosphate:ADP delta2-isopentenyltransferase, EC 2.5.1.-, 2.5.1.112
   ADP + DMAPP <=> PPi + H+ + Isopentenyl-ADP  (cytosol_0)
   Genes: kb|g.27461.CDS.739

long-chain fatty acid activation
1. acyl coenzyme A ligase, EC 6.2.1.3
   ATP + CoA + ocdca => PPi + AMP + H+ + strcoa  (cytosol_0)
   Genes: kb|g.27461.CDS.125 or kb|g.27461.CDS.3983 or kb|g.27461.CDS.2661 or kb|g.27461.CDS.4369 or kb|g.27461.CDS.3716 or kb|g.27461.CDS.2832 or kb|g.27461.CDS.2955 or kb|g.27461.CDS.4648 or kb|g.27461.CDS.2908 or kb|g.27461.CDS.2804 or kb|g.27461.CDS.2759 or kb|g.27461.CDS.3422 or kb|g.27461.CDS.3856 or kb|g.27461.CDS.3872 or kb|g.27461.CDS.2199 or kb|g.27461.CDS.4783 or kb|g.27461.CDS.325 or kb|g.27461.CDS.303
2. acyl coenzyme A ligase, EC 6.2.1.3
   ATP + CoA + Myristic acid => PPi + AMP + H+ + Myristoyl-CoA  (cytosol_0)
   Genes: kb|g.27461.CDS.2759 or kb|g.27461.CDS.4783 or kb|g.27461.CDS.2199 or kb|g.27461.CDS.325 or kb|g.27461.CDS.303 or kb|g.27461.CDS.3856 or kb|g.27461.CDS.3872 or kb|g.27461.CDS.3422 or kb|g.27461.CDS.2832 or kb|g.27461.CDS.3716 or kb|g.27461.CDS.4369 or kb|g.27461.CDS.2661 or kb|g.27461.CDS.3983 or kb|g.27461.CDS.125 or kb|g.27461.CDS.2804 or kb|g.27461.CDS.2908 or kb|g.27461.CDS.4648 or kb|g.27461.CDS.2955

L-lysine biosynthesis V
1. rxn04658, EC 1.2.1.-
   NADPH + H+ + N2-Acetyl-L-aminoadipyl-delta-phosphate => NADP + Phosphate + N2-Acetyl-L-aminoadipate semialdehyde  (cytosol_0)
   Genes: kb|g.27461.CDS.3571

Sesquiterpenoid and triterpenoid biosynthesis
1. 2E 6E farnesyl diphosphate lyase 3E 6E alpha farnesene forming, EC 4.2.3.46
   Farnesyldiphosphate <=> PPi + H+ + alpha-Farnesene  (cytosol_0)
   Genes: kb|g.27461.CDS.876

Atrazine degradation
1. biuret amidohydrolase, EC 3.5.1.84
   H2O + Biuret <=> NH3 + Allophanate  (cytosol_0)
   Genes: kb|g.27461.CDS.4760 or kb|g.27461.CDS.1771

arsenic detoxification (mammals)
1. arsenite transporter via uniport
   Arsenite [cytosol_0] <=> Arsenite [extracellular_0]
   Genes: kb|g.27461.CDS.534

Aminobenzoate degradation
1. 4-Nitrophenyl phosphate phosphohydrolase, EC 3.1.3.1, 3.1.3.2, 3.1.3.41
   H2O + 4-Nitrophenyl phosphate => Phosphate + PNP  (cytosol_0)
   Genes: kb|g.27461.CDS.591 or kb|g.27461.CDS.1688 or kb|g.27461.CDS.1304 or kb|g.27461.CDS.4009

superpathway of histidine, purine, and pyrimidine biosynthesis
1. S dihydroorotate quinone oxidoreductase, EC 1.3.3.1, 1.3.5.2
   S-Dihydroorotate + Ubiquinone-8 => Orotate + Ubiquinol-8  (cytosol_0)
   Genes: kb|g.27461.CDS.4929

sedoheptulose bisphosphate bypass
1. ATP:Sedoheptulose 7-phosphate 1-phosphotransferase, EC 2.7.1.11
   ATP + Sedoheptulose7-phosphate <=> ADP + H+ + Sedoheptulose 1,7-bisphosphate  (cytosol_0)
   Genes: kb|g.27461.CDS.260 or kb|g.27461.CDS.4029

pyruvate fermentation to ethanol II
1. pyruvate carboxy lyase acetaldehyde forming, EC 4.1.1.1
   Pyruvate + H+ <=> CO2 + Acetaldehyde  (cytosol_0)
   Genes: ((kb|g.27461.CDS.161)) or ((kb|g.27461.CDS.161))

L-cysteine degradation III
1. 3-mercaptopyruvate:cyanide sulfurtransferase, EC 2.8.1.2
   HCN + Mercaptopyruvate <=> Pyruvate + H+ + Thiocyanate  (cytosol_0)
   Genes: kb|g.27461.CDS.2505

pentose phosphate pathway (oxidative branch) I
1. D glucose 6 phosphate NADP 1 oxidoreductase, EC 1.1.1.363, 1.1.1.49
   NADP + D-glucose-6-phosphate <=> NADPH + H+ + 6-phospho-D-glucono-1-5-lactone  (cytosol_0)
   Genes: kb|g.27461.CDS.2598

2'-deoxymugineic acid phytosiderophore biosynthesis
1. S adenosyl L methionine S adenosyl L methionine 3 amino 3 carboxypropyltransferase, EC 2.5.1.43
   3 S-Adenosyl-L-methionine <=> 4 H+ + 3 5-Methylthioadenosine + Nicotianamine  (cytosol_0)
   Genes: kb|g.27461.CDS.4603 or kb|g.27461.CDS.3899

D-arabinose degradation II
1. D arabinose aldose ketose isomerase, EC 5.3.1.3
   D-Ribulose => D-Arabinose  (cytosol_0)
   Genes: unknown gene

L-isoleucine degradation I
1. S 3 methyl 2 oxopentanoate NAD 2 oxidoreductase CoA methylbutanoylating, EC 1.2.1.-, 1.2.1.25
   NAD + CoA + 3MOP => 2-Methylbutyryl-CoA + CO2 + NADH  (cytosol_0)
   Genes: unknown gene

L-leucine degradation I
1. 4 methyl 2 oxopentanoate NAD oxidoreductase CoA mehtylpropanoylating, EC 1.2.1.25
   4MOP + NAD + CoA => Isovaleryl-CoA + CO2 + NADH  (cytosol_0)
   Genes: unknown gene